Fatty Acid Degradation in Halomonas pantelleriensis AAP
Subsystem of EMBL GEMs Halomonas pantelleriensis AAP, a genome-scale metabolic model of Halomonas pantelleriensis AAP. It holds 3 reactions and 4 genes.
The model file names no subsystems; reactions are grouped by the subsystem or pathway that their identifiers have in BiGG, VMH, KEGG or MetaCyc, so a group may be only a fragment of its pathway.

- Crotonoyl-CoA + H+ + NADH => Butanoyl-CoA + NAD+ in the cytosol. Acyl-CoA dehydrogenase (butanoyl-CoA) (EC 1.3.99.2), encoded by WP_089658339.1.
- H+ + Trans-Hex-2-enoyl-CoA + NADH => Hexanoyl-CoA (n-C6:0CoA) + NAD+ in the cytosol. Acyl-CoA dehydrogenase (hexanoyl-CoA) (EC 1.3.1.44), encoded by WP_089658339.1 or WP_089660643.1.
- ATP + CoA + Tetradecanoate (n-C14:0) => AMP + Diphosphate + Tetradecanoyl-CoA (n-C14:0CoA) in the cytosol. Fatty acid  CoA ligase  tetradecanoate, encoded by WP_089656913.1 or WP_089658340.1.